GCA_030296915.1 (dienerlab/2026_strain_course): lactose and galactose degradation I
Organism: an organism or community that the file does not name
4 reactions and 5 genes.

1. ATP:D-tagatose-6-phosphate 1-phosphotransferase (rxn02314_c0), EC 2.7.1.11
   ATP + D-Tagatose 6-phosphate => H+ + ADP + D-Tagatose 1,6-biphosphate  (cytosol)
   Genes: AP028031_1_251 or AP028031_1_97

2. D-tagatose 1,6-bisphosphate D-glyceraldehyde-3-phosphate-lyase (glycerone-phosphate-forming) (rxn00787_c0), EC 4.1.2.40
   D-Tagatose 1,6-biphosphate <=> Glycerone-phosphate + Glyceraldehyde3-phosphate  (cytosol)
   Genes: AP028031_1_2074 or AP028031_1_324

3. Lactose 6-phosphate 6-phosphogalactohydrolase (rxn02332_c0), EC 3.2.1.85
   H2O + Lactose-6-phosphate => beta-D-Glucose + 6-Phospho-D-galactose  (cytosol)
   Genes: AP028031_1_1794

4. 6-phospho-beta-galactosidase (rxn10852_c0), EC 3.2.1.85
   H2O + Lactose-6-phosphate => D-Glucose + 6-Phospho-D-galactose  (cytosol)
   Genes: AP028031_1_1794

Genes: AP028031_1_2074, AP028031_1_324, AP028031_1_251, AP028031_1_97, AP028031_1_1794